SRR9220777.asm1 (Gibbons-Lab/2021_microbiome_course_data): Pyruvate metabolism
Organism: an organism or community that the file does not name
11 reactions and 13 genes.
The model file names no subsystems; reactions are grouped by the subsystem or pathway that their identifiers have in BiGG, VMH, KEGG or MetaCyc, so a group may be only a fragment of its pathway.

1. Acetate kinase (ACKr), EC 2.7.2.1, 2.7.2.15
   Acetate + ATP ⇌ Acetyl phosphate + ADP  (cytosol)
   Genes: k141_15_281 or k141_15_476

2. Phosphotransacetylase (PTAr), EC 2.3.1.8
   Acetyl-CoA + Phosphate ⇌ Acetyl phosphate + Coenzyme A  (cytosol)
   Genes: k141_15_282

3. Alcohol dehydrogenase (L-lactaldehyde) (ALCD22_L), EC 1.1.1.21, 1.1.1.6, 1.1.1.78
   L-Lactaldehyde + Nicotinamide adenine dinucleotide ⇌ H+ + Methylglyoxal + Nicotinamide adenine dinucleotide - reduced  (cytosol)
   Genes: k141_15_153

4. Aldose reductase (acetol) (ALR3)
   Acetol cytosol + H+ + Nicotinamide adenine dinucleotide phosphate - reduced → (S)-Propane-1,2-diol + Nicotinamide adenine dinucleotide phosphate  (cytosol)
   Genes: k141_18_108 or k141_21_148

5. Lactate racemase (LacR), EC 5.1.2.1
   L-Lactate ⇌ D-Lactate  (cytosol)
   Genes: k141_14_95

6. D-lactate dehydrogenase (LDH_D), EC 1.1.1.28
   D-Lactate + Nicotinamide adenine dinucleotide ⇌ H+ + Nicotinamide adenine dinucleotide - reduced + Pyruvate  (cytosol)
   Genes: k141_21_160

7. Pyruvate formate lyase (PFL), EC 2.3.1.54
   Coenzyme A + Pyruvate → Acetyl-CoA + Formate  (cytosol)
   Genes: k141_12_102 or (k141_12_101 and k141_12_102)

8. Acetaldehyde dehydrogenase (acetylating) (ACALD), EC 1.2.1.10
   Acetaldehyde + Coenzyme A + Nicotinamide adenine dinucleotide ⇌ Acetyl-CoA + H+ + Nicotinamide adenine dinucleotide - reduced  (cytosol)
   Genes: k141_15_486 or k141_21_148

9. Sodium transport out via ABC system (NAabcO), EC 3.6.3.15, 3.6.3.7
   ATP [cytosol] + H2O [cytosol] + Sodium [cytosol] → ADP [cytosol] + H+ [cytosol] + Sodium [extracellular space] + Phosphate [cytosol]
   Genes: k141_14_25

10. Alcohol dehydrogenase  reverse rxn  acetaldehyde   ethanol (ALCD2ir), EC 1.1.1.1, 1.1.1.71
   Acetaldehyde + H+ + Nicotinamide adenine dinucleotide - reduced ⇌ Ethanol + Nicotinamide adenine dinucleotide  (cytosol)
   Genes: k141_15_153 or k141_21_59

11. Alcohol dehydrogenase (ethanol) (ALCD2x), EC 1.1.1.1, 1.1.1.71
   Ethanol + Nicotinamide adenine dinucleotide ⇌ Acetaldehyde + H+ + Nicotinamide adenine dinucleotide - reduced  (cytosol)
   Genes: k141_15_153 or k141_15_486 or k141_21_148 or k141_21_59

Genes: k141_15_486, k141_21_148, k141_15_281, k141_15_476, k141_15_153, k141_21_59, k141_18_108, k141_21_160, k141_14_95, k141_14_25, k141_12_102, k141_12_101, k141_15_282